Fatty acid biosynthesis in Sphingomonas sp. Leaf34
Subsystem of Sphingomonas sp. Leaf34 (dtriadis/ModelSEEDpy), a genome-scale metabolic model of Sphingomonas sp. Leaf34. It holds 32 reactions and 17 genes.
The model file names no subsystems; reactions are grouped by the subsystem or pathway that their identifiers have in BiGG, VMH, KEGG or MetaCyc, so a group may be only a fragment of its pathway.

1. (3R)-3-Hydroxybutanoyl-[acyl-carrier-protein] hydro-lyase (rxn05334_c0), EC 2.3.1.85, 2.3.1.86, 4.2.1.58
   (R)-3-Hydroxyoctanoyl-[acyl-carrier protein] <=> H2O + (2E)-Octenoyl-[acp]  (cytosol)
   Genes: ASF00_RS14385

2. Octanoyl-[acyl-carrier protein]:malonyl-CoA C-acyltransferase(decarboxylating, oxoacyl- and enoyl-reducing) (rxn05325_c0), EC 1.3.1.9, 2.3.1.86
   NADH + H+ + (2E)-Octenoyl-[acp] => NAD + Octanoyl-ACP  (cytosol)
   Genes: ASF00_RS15995

3. Octanoyl-[acyl-carrier protein]:malonyl-[acyl-carrier-protein] C-acyltransferase (decarboxylating) (rxn05343_c0), EC 2.3.1.179, 2.3.1.180, 2.3.1.41
   Octanoyl-ACP + Malonyl-acyl-carrierprotein- => CO2 + 3-oxodecanoyl-acp + ACP  (cytosol)
   Genes: ASF00_RS12465

4. (3R)-3-Hydroxydecanoyl-[acyl-carrier-protein]:NADP+ oxidoreductase (rxn05338_c0), EC 1.1.1.100, 2.3.1.85, 2.3.1.86
   NADP + (R)-3-Hydroxydecanoyl-[acyl-carrier protein] <=> NADPH + H+ + 3-oxodecanoyl-acp  (cytosol)
   Genes: ASF00_RS11635 or ASF00_RS12455

5. [Acyl-carrier-protein] acetyltransferase (rxn05458_c0)
   CoA + H+ + hexadecanoyl-acp <=> Palmitoyl-CoA + ACP  (cytosol)
   Genes: ASF00_RS12445

6. Malonyl-CoA:[acyl-carrier-protein] S-malonyltransferase (rxn05465_c0), EC 2.3.1.39, 2.3.1.85, 2.3.1.86
   H+ + Malonyl-CoA + ACP <=> CoA + Malonyl-acyl-carrierprotein-  (cytosol)
   Genes: (ASF00_RS12460 or ASF00_RS14675) and ASF00_RS12445

7. butyryl-[acyl-carrier protein]:malonyl-[acyl-carrier-protein] C-acyltransferase (decarboxylating) (rxn05346_c0), EC 2.3.1.179, 2.3.1.180, 2.3.1.41
   Butyryl-ACP + Malonyl-acyl-carrierprotein- => CO2 + 3-Oxohexanoyl-[acp] + ACP  (cytosol)
   Genes: ASF00_RS12465

8. (3R)-3-Hydroxyhexanoyl-[acyl-carrier-protein]:NADP+ oxidoreductase (rxn05337_c0), EC 1.1.1.100, 2.3.1.85, 2.3.1.86
   NADP + D-3-Hydroxyhexanoyl-[acp] <=> NADPH + 3-Oxohexanoyl-[acp]  (cytosol)
   Genes: ASF00_RS11635 or ASF00_RS12455

9. acetyl-CoA:[acyl-carrier-protein] S-acetyltransferase (rxn05349_c0), EC 2.3.1.179, 2.3.1.180, 2.3.1.38
   Acetyl-CoA + ACP <=> CoA + Acetyl-ACP  (cytosol)
   Genes: ASF00_RS12460 or ASF00_RS14675

10. Acyl-[acyl-carrier-protein]:malonyl-[acyl-carrier-protein] C-acyltransferase (decarboxylating) (rxn05347_c0), EC 2.3.1.179, 2.3.1.180, 2.3.1.41
   Malonyl-acyl-carrierprotein- + Acetyl-ACP => CO2 + Acetoacetyl-ACP + ACP  (cytosol)
   Genes: ASF00_RS12465

11. (3R)-3-Hydroxybutanoyl-[acyl-carrier protein]:NADP+ oxidoreductase (rxn05339_c0), EC 1.1.1.100, 2.3.1.85, 2.3.1.86
   NADP + (R)-3-Hydroxybutanoyl-[acyl-carrier protein] <=> NADPH + Acetoacetyl-ACP  (cytosol)
   Genes: ASF00_RS11635 or ASF00_RS12455

12. hexanoyl-[acyl-carrier protein]:malonyl-[acyl-carrier-protein] C-acyltransferase (decarboxylating) (rxn05350_c0), EC 2.3.1.179, 2.3.1.180, 2.3.1.41
   H+ + Hexanoyl-ACP + Malonyl-acyl-carrierprotein- => CO2 + 3-oxooctanoyl-acp + ACP  (cytosol)
   Genes: ASF00_RS12465

13. (3R)-3-Hydroxyoctanoyl-[acyl-carrier-protein]:NADP+ oxidoreductase (rxn05341_c0), EC 1.1.1.100, 2.3.1.85, 2.3.1.86
   NADP + (R)-3-Hydroxyoctanoyl-[acyl-carrier protein] <=> NADPH + H+ + 3-oxooctanoyl-acp  (cytosol)
   Genes: ASF00_RS11635 or ASF00_RS12455

14. FabH (rxn08766_c0), EC 2.3.1.180
   Acetyl-CoA + Malonyl-acyl-carrierprotein- => CoA + CO2 + Acetoacetyl-ACP  (cytosol)
   Genes: ASF00_RS16670

15. Decanoyl-[acyl-carrier protein]:malonyl-[acyl-carrier-protein] C-acyltransferase (decarboxylating) (rxn05348_c0), EC 2.3.1.179, 2.3.1.180, 2.3.1.41
   Decanoyl-ACP + Malonyl-acyl-carrierprotein- => CO2 + 3-oxododecanoyl-acp + ACP  (cytosol)
   Genes: ASF00_RS12465

16. (3R)-3-Hydroxydodecanoyl-[acyl-carrier-protein]:NADP+ oxidoreductase (rxn05340_c0), EC 1.1.1.100, 2.3.1.85, 2.3.1.86
   NADP + D-3-Hydroxydodecanoyl-[acp] <=> NADPH + 3-oxododecanoyl-acp  (cytosol)
   Genes: ASF00_RS11635 or ASF00_RS12455

17. dodecanoyl-[acyl-carrier-protein]:malonyl-[acyl-carrier-protein] C-acyltransferase (decarboxylating) (rxn05345_c0), EC 2.3.1.179, 2.3.1.180, 2.3.1.41
   Dodecanoyl-ACP + Malonyl-acyl-carrierprotein- => CO2 + 3-oxotetradecanoyl-acp + ACP  (cytosol)
   Genes: ASF00_RS12465

18. (3R)-3-Hydroxytetradecanoyl-[acyl-carrier-protein]:NADP+ oxidoreductase (rxn05342_c0), EC 1.1.1.100, 2.3.1.85, 2.3.1.86
   NADP + HMA <=> NADPH + 3-oxotetradecanoyl-acp  (cytosol)
   Genes: ASF00_RS11635 or ASF00_RS12455

19. Tetradecanoyl-[acyl-carrier protein]:malonyl-[acyl-carrier-protein] C-acyltransferase (decarboxylating) (rxn05344_c0), EC 2.3.1.179, 2.3.1.180, 2.3.1.41
   Myristoyl-ACP + Malonyl-acyl-carrierprotein- => CO2 + 3-oxohexadecanoyl-acp + ACP  (cytosol)
   Genes: ASF00_RS12465

20. (3R)-3-Hydroxypalmitoyl-[acyl-carrier-protein]:NADP+ oxidoreductase (rxn05336_c0), EC 1.1.1.100, 2.3.1.85, 2.3.1.86
   NADP + R-3-hydroxypalmitoyl-acyl-carrierprotein- <=> NADPH + 3-oxohexadecanoyl-acp  (cytosol)
   Genes: ASF00_RS11635 or ASF00_RS12455

21. (3R)-3-Hydroxybutanoyl-[acyl-carrier-protein] hydro-lyase (rxn05329_c0), EC 4.2.1.58
   (R)-3-Hydroxybutanoyl-[acyl-carrier protein] <=> H2O + But-2-enoyl-[acyl-carrier protein]  (cytosol)
   Genes: ASF00_RS14385

22. Butyryl-[acyl-carrier protein]:malonyl-CoA C-acyltransferase(decarboxylating, oxoacyl- and enoyl-reducing) (rxn05322_c0), EC 1.3.1.9, 2.3.1.86
   NADH + 2 H+ + But-2-enoyl-[acyl-carrier protein] => NAD + Butyryl-ACP  (cytosol)
   Genes: ASF00_RS15995

23. Decanoyl-[acyl-carrier protein]:malonyl-CoA C-acyltransferase(decarboxylating, oxoacyl- and enoyl-reducing) (rxn05327_c0), EC 1.3.1.9, 2.3.1.86
   NADH + 2 H+ + (2E)-Decenoyl-[acp] => NAD + Decanoyl-ACP  (cytosol)
   Genes: ASF00_RS15995

24. (3R)-3-Hydroxybutanoyl-[acyl-carrier-protein] hydro-lyase (rxn05330_c0), EC 2.3.1.85, 2.3.1.86, 4.2.1.58
   D-3-Hydroxyhexanoyl-[acp] <=> H2O + (2E)-Hexenoyl-[acp]  (cytosol)
   Genes: ASF00_RS14385

25. Hexanoyl-[acyl-carrier protein]:malonyl-CoA C-acyltransferase(decarboxylating, oxoacyl- and enoyl-reducing) (rxn05326_c0), EC 1.3.1.9, 2.3.1.86
   NADH + H+ + (2E)-Hexenoyl-[acp] => NAD + Hexanoyl-ACP  (cytosol)
   Genes: ASF00_RS15995

26. Palmitate:CoA ligase (AMP-forming) (rxn00947_c0), EC 6.2.1.3
   ATP + CoA + Palmitate => PPi + AMP + H+ + Palmitoyl-CoA  (cytosol)
   Genes: ASF00_RS01425 or ASF00_RS03550 or ASF00_RS08920 or ASF00_RS09675 or ASF00_RS10035 or ASF00_RS11225

27. (3R)-3-Hydroxybutanoyl-[acyl-carrier-protein] hydro-lyase (rxn05331_c0), EC 2.3.1.85, 2.3.1.86, 4.2.1.58
   D-3-Hydroxydodecanoyl-[acp] <=> H2O + (2E)-Dodecenoyl-[acp]  (cytosol)
   Genes: ASF00_RS14385

28. Dodecanoyl-[acyl-carrier protein]:malonyl-CoA C-acyltransferase(decarboxylating, oxoacyl- and enoyl-reducing) (rxn05324_c0), EC 1.3.1.9, 2.3.1.86
   NADH + 2 H+ + (2E)-Dodecenoyl-[acp] => NAD + Dodecanoyl-ACP  (cytosol)
   Genes: ASF00_RS15995

29. Acetyl-CoA:carbon-dioxide ligase (ADP-forming) (rxn00533_c0), EC 6.4.1.2
   ATP + Acetyl-CoA + H2CO3 => ADP + Phosphate + H+ + Malonyl-CoA  (cytosol)
   Genes: ASF00_RS12260 or ASF00_RS00080

30. Tetradecanoyl-[acyl-carrier protein]:malonyl-CoA C-acyltransferase(decarboxylating, oxoacyl- and enoyl-reducing) (rxn05323_c0), EC 1.3.1.9, 2.3.1.86
   NADH + 2 H+ + (2E)-Tetradecenoyl-[acp] => NAD + Myristoyl-ACP  (cytosol)
   Genes: ASF00_RS15995

31. (3R)-3-Hydroxypalmitoyl-[acyl-carrier-protein] hydro-lyase (rxn05332_c0), EC 2.3.1.85, 2.3.1.86, 4.2.1.61
   R-3-hydroxypalmitoyl-acyl-carrierprotein- <=> H2O + (2E)-Hexadecenoyl-[acp]  (cytosol)
   Genes: ASF00_RS14385

32. Hexadecanoyl-[acyl-carrier protein]:malonyl-CoA C-acyltransferase(decarboxylating, oxoacyl- and enoyl-reducing) (rxn05328_c0), EC 1.3.1.9, 2.3.1.86
   NADH + H+ + (2E)-Hexadecenoyl-[acp] => NAD + hexadecanoyl-acp  (cytosol)
   Genes: ASF00_RS15995

Genes: ASF00_RS14385, ASF00_RS12465, ASF00_RS15995, ASF00_RS16670, ASF00_RS12445, ASF00_RS11635, ASF00_RS12455, ASF00_RS12460, ASF00_RS14675, ASF00_RS01425, ASF00_RS03550, ASF00_RS08920, ASF00_RS09675, ASF00_RS10035, ASF00_RS11225, ASF00_RS12260, ASF00_RS00080